A KEGG organism pathway
Organism: Paenibacillus sp. FSL P4-0081 (Prokaryotes > Bacteria > Bacilli > Paenibacillus)
Genes are placed on KEGG's reference pathway by orthology. The organism may not use every step.

Genes
- P40081_21905: flagellar hook-basal body protein FliE [K02408]
- P40081_21900: flagellar M-ring protein FliF [K02409]
- P40081_21895: flagellar motor switch protein FliG [K02410]
- P40081_21890: flagellar biosynthesis protein [K02411]
- fliI (P40081_21885): ATP synthase [K02412; EC 7.4.2.8]
- P40081_21880: flagellar export protein FliJ [K02413]
- P40081_21845: flagellar basal body protein FliL [K02415]
- P40081_21840: flagellar motor switch protein FliM [K02416]
- P40081_21835: flagellar motor switch protein FliN [K02417]
- P40081_21825: flagellar protein [K02418]
- P40081_21820: flagellar biosynthesis protein flip [K02419]
- P40081_21815: flagellar biosynthesis protein FliQ [K02420]
- P40081_21810: flagellar biosynthesis protein FliR [K02421]
- flhA (P40081_21800): flagellar biosynthesis protein FlhA [K02400]
- P40081_21805: flagellar biosynthesis protein FlhB [K02401]
- P40081_08230: hypothetical protein [K02387]
- P40081_21915: flagellar basal-body rod protein FlgB [K02387]
- P40081_21910: flagellar basal body rod protein FlgC [K02388]
- P40081_21865: flagellar hook capping protein [K02389]
- flgG (P40081_21855): flagellar basal body rod protein FlgG [K02390]
- P40081_35040: flagellar basal body rod protein [K02391]
- P40081_35035: flagellar basal body rod protein FlgG [K02392]
- P40081_34915: flagellar hook protein FlgK [K02396]
- P40081_34910: flagellar hook protein FlgL [K02397]
- P40081_34890: FlaB [K02406]
- P40081_34880: hypothetical protein [K02407]
- P40081_34875: flagellar biosynthesis protein FliS [K02422]
- P40081_00485: flagellar motor protein MotA [K02556]
- P40081_34560: flagellar motor protein MotA [K02556]
- P40081_00480: flagellar motor protein MotB [K02557]
- P40081_34565: flagellar motor protein [K02557]
- P40081_34925: flagellar synthesis anti-sigma-D factor [K02398]
- P40081_16470: amino acid ABC transporter substrate-binding protein [K02424]
- P40081_15115: hypothetical protein [K03086]
- P40081_29100: RNA polymerase sigma factor RpoD [K03086]
- P40081_21755: RNA polymerase sigma factor SigD [K02405]

Name of this pathway: Flagellar assembly - Paenibacillus sp. FSL P4-0081
KEGG pathway paen02040
Class: Cellular Processes > Cell motility
